N-acetylglucosamine degradation I in Akkermansia muciniphila
Subsystem of YL44 (AGStecher/OMM12-Resource), a genome-scale metabolic model of Akkermansia muciniphila. It holds 4 reactions and 2 genes.

1. N-Acetyl-D-glucosamine-6-phosphate amidohydrolase (rxn01484_c0), EC 3.5.1.25, 3.5.1.80
   H2O + N-Acetyl-D-glucosamine 6-phosphate → Acetate + D-Glucosamine phosphate  (cytosol)
   Genes: QQR33100_1

2. N-Acetyl-D-galactosamine 6-phosphate amidohydrolase (rxn03504_c0), EC 3.5.1.25, 3.5.1.80
   H2O + N-Acetyl-D-galactosamine 6-phosphate ⇌ Acetate + D-Galactosamine 6-phosphate  (cytosol)
   Genes: QQR33100_1

3. D-glucosamine-6-phosphate aminohydrolase (ketol isomerizing) (rxn00552_c0), EC 3.5.99.6, 5.3.1.10
   H2O + D-Glucosamine phosphate → NH3 + D-fructose-6-phosphate  (cytosol)
   Genes: QQR33912_1

4. D-glucosamine-6-phosphate aminohydrolase (ketol isomerizing) (rxn15061_c0), EC 3.5.99.6, 5.3.1.10
   H2O + D-Glucosamine phosphate → NH3 + 6-O-phosphonato-beta-D-fructofuranose  (cytosol)
   Genes: QQR33912_1